One subsystem of AU3 (SystemsBioinformatics/pub-data), a genome-scale metabolic model of Lactiplantibacillus plantarum WCFS1: 44 reactions and 59 genes.

1. D-Glyceraldehyde dehydrogenase, EC 1.2.1.3
   NAD+ + H2O + D-Glyceraldehyde <=> NADH + (R)-Glycerate + 2 H+  (cytosol)
   Genes: (lp_0047) or (lp_3092)

2. Aldehyde dehydrogenase (acetaldehyde, NADP), EC 1.2.1.-, 1.2.1.4, 1.2.1.5
   NADP+ + H2O + Acetaldehyde => NADPH + 2 H+ + Acetate  (cytosol)
   Genes: (lp_3045) or (lp_2568) or (lp_2089) or (lp_0364) or (lp_1668) or (lp_0047)

3. Acetate kinase, EC 2.7.2.1, 2.7.2.15
   ATP C10H12N5O13P3 + Acetate <=> Acetyl phosphate + ADP C10H12N5O10P2  (cytosol)
   Genes: (lp_0210) or (lp_2242) or (lp_0310)

4. Phosphotransacetylase, EC 2.3.1.8
   Acetyl-CoA + Phosphate <=> CoA + Acetyl phosphate  (cytosol)
   Genes: lp_0807

5. Acylphosphatase (2), EC 3.6.1.7
   Acetyl phosphate + H2O => H+ + Acetate + Phosphate  (cytosol)
   Genes: lp_1554

6. Acetyl-CoA synthetase, EC 6.2.1.1
   ATP C10H12N5O13P3 + Acetate + CoA => AMP C10H12N5O7P + Diphosphate + Acetyl-CoA  (cytosol)
   Genes: (lp_0578) or (lp_0581) or (lp_2019)

7. Acetyl-CoA carboxylase, EC 6.4.1.2
   Acetyl-CoA + ATP C10H12N5O13P3 + Bicarbonate => H+ + Malonyl CoA C24H33N7O19P3S + ADP C10H12N5O10P2 + Phosphate  (cytosol)
   Genes: (lp_1678 and lp_1679 and lp_1676 and lp_1680) or (lp_1678 and lp_1680 and lp_1676 and lp_0591) or (lp_2136 and lp_1680 and lp_1676 and lp_1679) or (lp_2136 and lp_1680 and lp_1676 and lp_0591) or (lp_1679 and lp_1676) or (lp_1679 and lp_0362) or (lp_1676 and lp_0591) or (lp_0362 and lp_0591) or (lp_1678 and lp_0337 and lp_1679 and lp_1676 and lp_1680) or (lp_1678 and lp_1680 and lp_1679 and lp_1676 and lp_0854) or (lp_1678 and lp_1680 and lp_0337 and lp_1676 and lp_0854) or (lp_1678 and lp_0337 and lp_1679 and lp_1676 and lp_0854) or (lp_1678 and lp_0337 and lp_1676 and lp_0854) or (lp_1678 and lp_0337 and lp_1679 and lp_1680 and lp_0854) or (lp_1678 and lp_0337 and lp_1680 and lp_0854) or (lp_1678 and lp_0337 and lp_1679 and lp_0854) or (lp_1678 and lp_0337 and lp_0854) or (lp_1680 and lp_0337 and lp_1679 and lp_1676 and lp_0854) or (lp_1680 and lp_0337 and lp_1676 and lp_0854) or (lp_1679 and lp_0337 and lp_1676 and lp_0854) or (lp_0337 and lp_1676 and lp_0854) or (lp_1680 and lp_0337 and lp_1679 and lp_0854) or (lp_1680 and lp_0337 and lp_0854) or (lp_1679 and lp_0337 and lp_0854) or (lp_0337 and lp_0854) or (lp_1678 and lp_0337 and lp_1676 and lp_1680) or (lp_1678 and lp_0337 and lp_1676 and lp_1679) or (lp_1678 and lp_0337 and lp_1676) or (lp_1678 and lp_0337 and lp_1679 and lp_1680) or (lp_1678 and lp_0337 and lp_1680) or (lp_1678 and lp_0337 and lp_1679) or (lp_1678 and lp_0337) or (lp_1679 and lp_0337 and lp_1676 and lp_1680) or (lp_0337 and lp_1676 and lp_1680) or (lp_0337 and lp_1676 and lp_1679) or (lp_0337 and lp_1676) or (lp_1679 and lp_0337 and lp_1680) or (lp_0337 and lp_1680) or (lp_0337 and lp_1679) or (lp_0337)

8. Acetaldehyde dehydrogenase (acetylating), EC 1.2.1.10
   NAD+ + CoA + Acetaldehyde <=> Acetyl-CoA + H+ + NADH  (cytosol)
   Genes: (lp_3662) or (lp_0329) or (lp_0329 and lp_3051) or (lp_3051 and lp_3662)

9. Pyruvate dehydrogenase (dihydrolipoamide) reversible, EC 2.3.1.12, 2.3.1.168
   S-Acetyldihydrolipoamide + CoA <=> Acetyl-CoA + Dihydrolipoamide C8H17NOS2  (cytosol)
   Genes: lp_2152

10. Pyruvate dehydrogenase (dihydrolipoamide dehydrogenase) reversible, EC 1.8.1, 1.8.1.4
   Dihydrolipoamide C8H17NOS2 + NAD+ => H+ + NADH + Lipoamide C8H15NOS2  (cytosol)
   Genes: lp_2151

11. Pyruvate dehydrogenase (lipoamide), EC 1.2.4.1
   H+ + Pyruvate + Lipoamide C8H15NOS2 => S-Acetyldihydrolipoamide + CO2  (cytosol)
   Genes: (lp_2151) or (lp_2153 and lp_2154)

12. Fumarase, EC 4.2.1.2
   H2O + Fumarate <=> L-Malate  (cytosol)
   Genes: (lp_1112) or (lp_1089) or (lp_1090 and lp_1089)

13. Malic enzyme (NAD), EC 1.1.1.38, 1.1.1.39
   L-Malate + NAD+ => Pyruvate + CO2 + NADH  (cytosol)
   Genes: (lp_1118) or (lp_1105)

14. Pyruvate carboxylase, EC 6.4.1.1
   Pyruvate + ATP C10H12N5O13P3 + Bicarbonate => ADP C10H12N5O10P2 + Phosphate + H+ + Oxaloacetate  (cytosol)
   Genes: (lp_1678) or (lp_2136)

15. Phosphoenolpyruvate carboxykinase, EC 4.1.1.49
   Oxaloacetate + ATP C10H12N5O13P3 => Phosphoenolpyruvate + ADP C10H12N5O10P2 + CO2  (cytosol)
   Genes: lp_3418

16. Pyruvate kinase, EC 2.7.1.40
   Phosphoenolpyruvate + ADP C10H12N5O10P2 + H+ => Pyruvate + ATP C10H12N5O13P3  (cytosol)
   Genes: (lp_1897) or (lp_1675)

17. Pyruvate formate lyase, EC 2.3.1.54
   CoA + Pyruvate => Acetyl-CoA + Formate  (cytosol)
   Genes: lp_3314 and lp_3313

18. D-lactate dehydrogenase, EC 1.1.1.28
   NAD+ + D-Lactate <=> H+ + NADH + Pyruvate  (cytosol)
   Genes: (lp_1739) or (lp_1280) or (lp_2057) or (lp_2684) or (lp_0874)

19. L-lactate dehydrogenase, EC 1.1.1.27
   L-Lactate + NAD+ <=> NADH + H+ + Pyruvate  (cytosol)
   Genes: (lp_0537) or (lp_1101) or (lp_3586)

20. Phosphoenolpyruvate synthase, EC 2.7.9.2
   Pyruvate + ATP C10H12N5O13P3 + H2O => 2 H+ + Phosphate + AMP C10H12N5O7P + Phosphoenolpyruvate  (cytosol)
   Genes: lp_1912

21. Pyruvate kinase(4), EC 2.7.1.40
   Phosphoenolpyruvate + CDP C9H12N3O11P2 + H+ => CTP C9H12N3O14P3 + Pyruvate  (cytosol)
   Genes: lp_1897

22. Pyruvate,phosphate dikinase., EC 2.7.9.1
   ATP C10H12N5O13P3 + Pyruvate + Phosphate => AMP C10H12N5O7P + Phosphoenolpyruvate + Diphosphate + H+  (cytosol)
   Genes: (lp_1274) or (lp_1912)

23. Pyruvate kinase(5), EC 2.7.1.40
   H+ + IDP C10H11N4O11P2 + Phosphoenolpyruvate => Pyruvate + ITP C10H11N4O14P3  (cytosol)
   Genes: lp_1897

24. Pyruvate dehydrogenase, EC 1.2.1, 1.2.1.51, 1.2.4.1
   Pyruvate + NAD+ + CoA => Acetyl-CoA + CO2 + NADH  (cytosol)
   Genes: (lp_2151 and lp_2152 and lp_2153) or (lp_2151 and lp_2152 and lp_2153 and lp_2154)

25. Pyruvate kinase(2), EC 2.7.1.40
   H+ + UDP C9H11N2O12P2 + Phosphoenolpyruvate => Pyruvate + UTP C9H11N2O15P3  (cytosol)
   Genes: lp_1897

26. Pyruvate kinase(3), EC 2.7.1.40
   H+ + Phosphoenolpyruvate + GDP C10H12N5O11P2 => Pyruvate + GTP C10H12N5O14P3  (cytosol)
   Genes: lp_1897

27. Malate dehydrogenase, EC 1.1.1.299, 1.1.1.37
   L-Malate + NAD+ <=> Oxaloacetate + NADH + H+  (cytosol)
   Genes: (lp_0537) or (lp_1245) or (lp_1101) or (lp_2349) or (lp_0350) or (lp_3150)

28. Malic enzyme (NADP), EC 1.1.1.40
   L-Malate + NADP+ => CO2 + Pyruvate + NADPH  (cytosol)
   Genes: lp_1105

29. N4 AcetylaminobutanalNAD oxidoreductase, EC 1.2.1.3
   NAD+ + N4 Acetylaminobutanal C6H11NO2 + H2O => 4 Acetamidobutanoate C6H10NO3 + 2 H+ + NADH  (cytosol)
   Genes: lp_0047

30. Glycolate dehydrogenase (NADP), EC 1.1.1.79
   NADPH + H+ + Glyoxylate => NADP+ + Glycolate C2H3O3  (cytosol)
   Genes: lp_0785

31. Glycolate dehydrogenase (NAD), EC 1.1.1.26, 1.1.1.29, 1.1.1.79
   H+ + NADH + Glyoxylate => NAD+ + Glycolate C2H3O3  (cytosol)
   Genes: (lp_0785) or (lp_2548)

32. Aldehyde dehydrogenase (acetaldehyde, NAD), EC 1.2.1.3, 1.2.1.5
   Acetaldehyde + H2O + NAD+ => 2 H+ + Acetate + NADH  (cytosol)
   Genes: (lp_3092 and lp_0047) or (lp_0047) or (lp_3092)

33. Lactaldehyde dehydrogenase, EC 1.2.1.22
   H2O + L-Lactaldehyde + NAD+ => NADH + 2 H+ + L-Lactate  (cytosol)
   Genes: (lp_0047) or (lp_3092)

34. L-Lactate dehydrogenase (ubiquinone), EC 1.1.2.3
   Ubiquinone-8 + L-Lactate => Pyruvate + Ubiquinol-8  (cytosol)
   Genes: lp_3586

35. L-Lactate dehydrogenase (menaquinone), EC 1.1.2.3
   L-Lactate + Menaquinone 8 => Menaquinol 8 + Pyruvate  (cytosol)
   Genes: lp_3586

36. Lactate racemase, EC 5.1.2.1
   L-Lactate <=> D-Lactate  (cytosol)
   Genes: lp_0104

37. Glycine-cleavage complex, EC 1.8.1.4
   Dihydrolipolprotein H2S2X + NAD+ => NADH + Lipoylprotein S2X + H+  (cytosol)
   Genes: lp_2151

38. 3-Mercaptolactate:NAD+ oxidoreductase irreversible, EC 1.1.1.27
   Mercaptopyruvate + H+ + NADH <=> 3-Mercaptolactate + NAD+  (cytosol)
   Genes: (lp_0537) or (lp_1101)

39. Glyoxalase III, EC 4.2.1.130
   H2O + Methylglyoxal => D-Lactate + H+  (cytosol)
   Genes: lp_0081

40. Aminobutyraldehyde dehydrogenase, EC 1.2.1.-, 1.2.1.19, 1.2.1.3
   H2O + NAD+ + 4-Aminobutanal => NADH + 2 H+ + 4-Aminobutanoate  (cytosol)
   Genes: (lp_0047) or (lp_3092)

41. 2-Oxobutanoate formate lyase, EC 2.3.1, 2.3.1.54
   CoA + 2-Oxobutanoate => Propanoyl-CoA + Formate  (cytosol)
   Genes: lp_3314 and lp_3313

42. Phosphate acetyltransferase, EC 2.3.1.222, 2.3.1.8
   Propanoyl-CoA + Phosphate => CoA + Propanoyl phosphate  (cytosol)
   Genes: lp_0807

43. Imidazole acetaldeyde dehydrogenase, EC 1.2.1.3
   NAD+ + H2O + Imidazole-4-acetaldehyde => 2 H+ + NADH + Imidazole-4-acetate  (cytosol)
   Genes: lp_0047

44. Aldehyde dehydrogenase (indole-3-acetaldehyde, NAD), EC 1.2.1.3
   NAD+ + Indole 3 acetaldehyde C10H9NO + H2O => 2 H+ + NADH + Indole 3 acetate C10H8NO2  (cytosol)
   Genes: lp_0047

Genes: lp_1897, lp_1675, lp_0047, lp_3092, lp_1678, lp_2136, lp_0210, lp_2242, lp_0310, lp_2151, lp_2153, lp_2154, lp_1679, lp_1676, lp_1680, lp_0591, lp_0362, lp_0337, lp_0854, lp_3314, lp_3313, lp_3045, lp_2568, lp_2089, lp_0364, lp_1668, lp_3586, lp_1739, lp_1280, lp_2057, lp_2684, lp_0874, lp_0537, lp_1101, lp_0578, lp_0581, lp_2019, lp_1118, lp_1105, lp_0807, lp_1112, lp_1089, lp_1090, lp_3418, lp_0785, lp_2548, lp_1912, lp_1554, lp_3662, lp_0329, lp_3051, lp_1245, lp_2349, lp_0350, lp_3150, lp_2152, lp_0104, lp_0081, lp_1274

Subsystem: map00620